Amborella_trichopoda_SEED_model (dengxiao01/model_contorl): ophiobolin F biosynthesis
Organism: Amborella trichopoda
3 reactions and 2 genes.
The model file names no subsystems; reactions are grouped by the subsystem or pathway that their identifiers have in BiGG, VMH, KEGG or MetaCyc, so a group may be only a fragment of its pathway.

reaction | equation | compartment | EC | gene rule | PMID
rxn05287_d0: geranylgeranyl diphosphate isopentenyl diphosphate transtransferase d0 | Isopentenyldiphosphate + Geranylgeranyl diphosphate → PPi + H+ + pendp | stroma_0 | 2.5.1.81 | evm_27.model.AmTr_v1.0_scaffold00092.58 or evm_27.model.AmTr_v1.0_scaffold00086.58 | -
rxn05287_m0: geranylgeranyl diphosphate isopentenyl diphosphate transtransferase m0 | Isopentenyldiphosphate + Geranylgeranyl diphosphate → PPi + H+ + pendp | mitochondria_0 | 2.5.1.81 | evm_27.model.AmTr_v1.0_scaffold00092.58 or evm_27.model.AmTr_v1.0_scaffold00086.58 | -
rxn05287_r0: geranylgeranyl diphosphate isopentenyl diphosphate transtransferase r0 | Isopentenyldiphosphate + Geranylgeranyl diphosphate → PPi + H+ + pendp | endoplasmic_Reticulum_0 | 2.5.1.81 | evm_27.model.AmTr_v1.0_scaffold00092.58 or evm_27.model.AmTr_v1.0_scaffold00086.58 | -

Genes: evm_27.model.AmTr_v1.0_scaffold00092.58, evm_27.model.AmTr_v1.0_scaffold00086.58